SRR9220558.asm1 (Gibbons-Lab/2021_microbiome_course_data): Nitrogen metabolism
Organism: an organism or community that the file does not name
26 reactions and 34 genes.
The model file names no subsystems; reactions are grouped by the subsystem or pathway that their identifiers have in BiGG, VMH, KEGG or MetaCyc, so a group may be only a fragment of its pathway.

1. 4-(2-Aminoethyl)-1,2-benzenediol:oxygen oxidoreductase(deaminating)(flavin-containing), EC 1.4.3.21, 1.4.3.4, 1.4.9.2, 1.4.99.4
   Dopamine + H2O + O2 → 3,4-Dihydroxyphenylacetaldehyde + Hydrogen peroxide + Ammonium  (periplasm)

2. Allantoinase, EC 3.5.2.5
   Allantoin + H2O → Allantoate + H+  (cytosol)
   Genes: k141_145_112 or k141_181_1

3. Allantoate amidinohydrolase
   Allantoate + H2O + 2 H+ → CO2 + Ammonium + S-ureidoglycine  (cytosol)
   Genes: k141_181_5

4. Ureidoglycine aminohydrolase
   H2O + S-ureidoglycine → Ammonium + (-)-Ureidoglycolate  (cytosol)
   Genes: k141_181_4

5. Ureidoglycolate hydrolase, EC 3.5.1.116, 3.5.3.19
   H2O + 2 H+ + (-)-Ureidoglycolate → CO2 + Glyoxylate + 2 Ammonium  (cytosol)
   Genes: k141_231_7

6. Carbamate kinase, EC 2.7.2.2
   ATP + CO2 + Ammonium ⇌ ADP + Carbamoyl phosphate + 2 H+  (cytosol)
   Genes: k141_145_111 or k141_181_10 or k141_231_186

7. Cyanate aminohydrolase, EC 4.2.1.104
   Cyanate + 3 H+ + Bicarbonate → 2 CO2 + Ammonium  (cytosol)
   Genes: k141_231_166

8. Carboxylic acid dissociation
   CO2 + H2O ⇌ Carbonic acid  (cytosol)
   Genes: k141_231_167

9. NADH:flavorubredoxin oxidoreductase, EC 1.7.1.14
   H+ + NADH + 2 Nitric oxide → H2O + Nitrous oxide + NAD+  (cytosol)
   Genes: k141_145_289 and k141_145_290

10. Nitrate reductase (Ubiquinol-8)
   Nitrate [periplasm] + Ubiquinol-8 [cytosol] → H2O [periplasm] + Nitrite [periplasm] + Ubiquinone-8 [cytosol]
   Genes: (k141_95_46 and k141_95_49 and k141_95_50) or (k141_95_46 and k141_95_47 and k141_95_48 and k141_95_49 and k141_95_50)

11. Nitrite Reductase (Ubiquinole-8, periplasm)
   2 H+ [periplasm] + Nitrite [periplasm] + 3 Ubiquinol-8 [cytosol] → 2 H2O [periplasm] + Ammonium [periplasm] + 3 Ubiquinone-8 [cytosol]
   Genes: (k141_101_65 and k141_101_67 and k141_101_68) or (k141_101_65 and k141_101_66 and k141_101_67 and k141_101_68)

12. Nitrite Reductase (Menaquinole-8, periplasm)
   2 H+ [periplasm] + 3 Menaquinol 8 [cytosol] + Nitrite [periplasm] → 2 H2O [periplasm] + 3 Menaquinone 8 [cytosol] + Ammonium [periplasm]
   Genes: (k141_101_65 and k141_101_67 and k141_101_68) or (k141_101_65 and k141_101_66 and k141_101_67 and k141_101_68)

13. Nitrate reductase (Menaquinol-8) (periplasm), EC 1.7.99.4
   Menaquinol 8 [cytosol] + Nitrate [periplasm] → H2O [periplasm] + Menaquinone 8 [cytosol] + Nitrite [periplasm]
   Genes: (k141_95_46 and k141_95_49 and k141_95_50) or (k141_95_45 and k141_95_46 and k141_95_49 and k141_95_50)

14. Nitric oxide dioxygenase, EC 1.14.12.17
   NADH + 2 Nitric oxide + 2 O2 → H+ + NAD+ + 2 Nitrate  (cytosol)
   Genes: k141_3_104

15. Ferredoxin-nitrate reductase, EC 1.7.7.2
   2 Reduced ferredoxin + 2 H+ + Nitrate → 2 Oxidized ferredoxin + H2O + Nitrite  (cytosol)
   Genes: k141_23_22

16. Nitrite Reductase (NADPH), EC 1.7.1.4
   5 H+ + 3 NADPH + Nitrite → 2 H2O + 3 NADP+ + Ammonium  (cytosol)
   Genes: k141_29_186

17. Nitrite reductase (NADH)
   4 H+ + 3 NADH + Nitrite → H2O + 3 NAD+ + Ammonium hydroxide  (cytosol)
   Genes: k141_29_186

18. Nitrite reductase (NADPH), EC 1.7.1.4
   4 H+ + 3 NADPH + Nitrite → H2O + 3 NADP+ + Ammonium hydroxide  (cytosol)
   Genes: k141_29_186

19. Nitrate reductase (NADH), EC 1.7.1.1, 1.7.1.2
   H+ + NADH + Nitrate → H2O + NAD+ + Nitrite  (cytosol)
   Genes: k141_145_234 or k141_17_24

20. Nitrate reductase (Cytochrome c) periplasmic
   2 Ferrocytochrome C [cytosol] + 4 H+ [cytosol] + Nitrate [cytosol] → 2 Ferricytochrome c [cytosol] + H2O [cytosol] + 2 H+ [periplasm] + Nitrite [cytosol]
   Genes: (k141_56_10 and k141_56_9) or (k141_56_10 and k141_56_7 and k141_56_9)

21. Nitric oxide dioxygenase, EC 1.14.12.17
   NADPH + 2 Nitric oxide + 2 O2 → H+ + NADP+ + 2 Nitrate  (cytosol)
   Genes: k141_3_104

22. Tyramine:oxygen oxidoreductase(deaminating)(flavin-containing) (periplasm), EC 1.4.3.21, 1.4.3.22, 1.4.3.4, 1.4.9.2, 1.4.99.4
   H2O + O2 + Tyramine → 4-Hydroxyphenylacetaldehyde + Hydrogen peroxide + Ammonium  (periplasm)

23. Urea carboxylase, EC 6.3.4.6
   ATP + Bicarbonate + Urea ⇌ ADP + Allophanate + H+ + Phosphate  (cytosol)
   Genes: k141_258_111

24. Allophanate hydrolase, EC 3.5.1.54
   Allophanate + H2O + 3 H+ → 2 CO2 + 2 Ammonium  (cytosol)
   Genes: k141_258_110 or k141_258_111 or (k141_258_110 and k141_258_111)

25. Glutamate dehydrogenase (NAD), EC 1.4.1.2, 1.4.1.3, 1.4.1.4
   L-Glutamate + H2O + NAD+ ⇌ 2-Oxoglutarate + 2 H+ + NADH + Ammonia  (cytosol)
   Genes: k141_269_150

26. L-glutamate ferredoxin oxidoreductase, EC 1.4.7.1
   2-Oxoglutarate + 2 Reduced ferredoxin + L-Glutamine + 2 H+ → 2 Oxidized ferredoxin + 2 L-Glutamate  (cytosol)
   Genes: k141_150_195

Genes: k141_181_5, k141_145_112, k141_181_1, k141_258_110, k141_258_111, k141_145_111, k141_181_10, k141_231_186, k141_231_166, k141_269_150, k141_150_195, k141_231_167, k141_23_22, k141_145_289, k141_145_290, k141_145_234, k141_17_24, k141_95_46, k141_95_49, k141_95_50, k141_95_47, k141_95_48, k141_95_45, k141_56_10, k141_56_9, k141_56_7, k141_3_104, k141_29_186, k141_101_65, k141_101_67, k141_101_68, k141_101_66, k141_181_4, k141_231_7